Biosynthesis of secondary metabolites in an organism or community that the file does not name (part 1 of 2)
Subsystem of model_synecho (BioSystemsUM/biomeneco), a genome-scale metabolic model of an organism or community that the file does not name. It holds 268 reactions and 217 genes.

reaction | equation | compartment | EC | gene rule | PMID
ATP + Sulfate + H+ => Adenylyl sulfate + Diphosphate | ATP + H+ + Sulfate -> Diphosphate + Adenylyl sulfate | cytoplasmic | 2.7.7.4 | WP_010872955.1 | -
2-Phospho-D-glycerate <=> Phosphoenolpyruvate + H2O | 2-Phospho-D-glycerate <-> Phosphoenolpyruvate + H2O | cytoplasmic | 4.2.1.11 | WP_010874230.1 | -
ATP + H2O + Pyruvate <=> Orthophosphate + AMP + Phosphoenolpyruvate + 2 H+ | ATP + H2O + Pyruvate <-> Phosphoenolpyruvate + AMP + Orthophosphate + 2 H+ | cytoplasmic | 2.7.9.2 | WP_010873895.1 | -
Phosphoenolpyruvate + Shikimate 3-phosphate => Orthophosphate + 5-O-(1-Carboxyvinyl)-3-phosphoshikimate | Phosphoenolpyruvate + Shikimate 3-phosphate -> 5-O-(1-Carboxyvinyl)-3-phosphoshikimate + Orthophosphate | cytoplasmic | 2.5.1.19 | WP_010873100.1 | -
5-O-(1-Carboxyvinyl)-3-phosphoshikimate => Chorismate + Orthophosphate | 5-O-(1-Carboxyvinyl)-3-phosphoshikimate -> Orthophosphate + Chorismate | cytoplasmic | 4.2.3.5 | WP_010872045.1 | -
Chorismate + Ammonia => Anthranilate + Pyruvate + H2O | Ammonia + Chorismate -> Anthranilate + H2O + Pyruvate + H+ | cytoplasmic | 4.1.3.27 | WP_010872839.1 or WP_010871318.1 or WP_014407140.1 | -
Pyruvate + 2-Oxobutanoate <=> (S)-2-Aceto-2-hydroxybutanoate + CO2 | 2-Oxobutanoate + Pyruvate + H+ <-> (S)-2-Aceto-2-hydroxybutanoate + CO2 | cytoplasmic | 2.2.1.6 | WP_014407139.1 or WP_010872604.1 or WP_274703325.1 | -
(S)-2-Aceto-2-hydroxybutanoate <=> (R)-3-Hydroxy-3-methyl-2-oxopentanoate | (S)-2-Aceto-2-hydroxybutanoate <-> (R)-3-Hydroxy-3-methyl-2-oxopentanoate | cytoplasmic | 1.1.1.86, 5.4.99.3 | WP_014407160.1 | -
(R)-2,3-Dihydroxy-3-methylpentanoate + NADP+ <=> (R)-3-Hydroxy-3-methyl-2-oxopentanoate + NADPH + H+ | NADP+ + (R)-2,3-Dihydroxy-3-methylpentanoate <-> NADPH + (R)-3-Hydroxy-3-methyl-2-oxopentanoate + H+ | cytoplasmic | 1.1.1.86 | WP_014407160.1 | -
Pyruvate + D-Glyceraldehyde 3-phosphate => 1-Deoxy-D-xylulose 5-phosphate + CO2 | D-Glyceraldehyde 3-phosphate + Pyruvate + H+ -> CO2 + 1-Deoxy-D-xylulose 5-phosphate | cytoplasmic | 2.2.1.7 | WP_010871718.1 | -
2-C-Methyl-D-erythritol 4-phosphate + NADP+ <=> 1-Deoxy-D-xylulose 5-phosphate + NADPH + H+ | NADP+ + 2-C-Methyl-D-erythritol 4-phosphate <-> NADPH + 1-Deoxy-D-xylulose 5-phosphate + H+ | cytoplasmic | 1.1.1.267 | WP_010873411.1 | -
L-Aspartate 4-semialdehyde + Pyruvate => (2S,4S)-4-Hydroxy-2,3,4,5-tetrahydrodipicolinate + H2O | L-Aspartate 4-semialdehyde + Pyruvate -> (2S,4S)-4-Hydroxy-2,3,4,5-tetrahydrodipicolinate + H2O + H+ | cytoplasmic | 4.3.3.7 | WP_010874093.1 | -
2,3,4,5-Tetrahydrodipicolinate + NADP+ + H2O <=> (2S,4S)-4-Hydroxy-2,3,4,5-tetrahydrodipicolinate + NADPH + H+ | NADP+ + 2,3,4,5-Tetrahydrodipicolinate + H2O <-> (2S,4S)-4-Hydroxy-2,3,4,5-tetrahydrodipicolinate + NADPH + H+ | cytoplasmic | 1.17.1.8 | WP_010871272.1 | -
2,3,4,5-Tetrahydrodipicolinate + NAD+ + H2O <=> (2S,4S)-4-Hydroxy-2,3,4,5-tetrahydrodipicolinate + NADH + H+ | 2,3,4,5-Tetrahydrodipicolinate + NAD+ + H2O <-> (2S,4S)-4-Hydroxy-2,3,4,5-tetrahydrodipicolinate + NADH + H+ | cytoplasmic | 1.17.1.8 | WP_010871272.1 | -
2 Pyruvate => (S)-2-Acetolactate + CO2 | 2 Pyruvate + H+ -> (S)-2-Acetolactate + CO2 | cytoplasmic | 2.2.1.6 | WP_274703325.1 or WP_014407139.1 or WP_010872604.1 | -
(S)-2-Acetolactate <=> 3-Hydroxy-3-methyl-2-oxobutanoic acid | (S)-2-Acetolactate <-> 3-Hydroxy-3-methyl-2-oxobutanoic acid | cytoplasmic | 1.1.1.86, 5.4.99.3 | WP_014407160.1 | -
NADPH + H+ + 3-Hydroxy-3-methyl-2-oxobutanoic acid => (R)-2,3-Dihydroxy-3-methylbutanoate + NADP+ | NADPH + 3-Hydroxy-3-methyl-2-oxobutanoic acid + H+ -> NADP+ + (R)-2,3-Dihydroxy-3-methylbutanoate | cytoplasmic | 1.1.1.86 | WP_014407160.1 | -
(R)-2,3-Dihydroxy-3-methylbutanoate => 3-Methyl-2-oxobutanoic acid + H2O | (R)-2,3-Dihydroxy-3-methylbutanoate -> H2O + 3-Methyl-2-oxobutanoic acid | cytoplasmic | 4.2.1.9 | WP_010874288.1 | -
5,10-Methylenetetrahydrofolate + 3-Methyl-2-oxobutanoic acid + H2O <=> Tetrahydrofolate + 2-Dehydropantoate | 5,10-Methylenetetrahydrofolate + H2O + 3-Methyl-2-oxobutanoic acid <-> Tetrahydrofolate + 2-Dehydropantoate | cytoplasmic | 2.1.2.11 | WP_010874037.1 | -
10-Formyltetrahydrofolate + 5'-Phosphoribosylglycinamide <=> Tetrahydrofolate + 5'-Phosphoribosyl-N-formylglycinamide | 5'-Phosphoribosylglycinamide + 10-Formyltetrahydrofolate <-> Tetrahydrofolate + 5'-Phosphoribosyl-N-formylglycinamide + H+ | cytoplasmic | 2.1.2.2 | WP_010872946.1 | -
5,10-Methylenetetrahydrofolate + Glycine + H2O <=> Tetrahydrofolate + L-Serine | 5,10-Methylenetetrahydrofolate + Glycine + H2O <-> L-Serine + Tetrahydrofolate | cytoplasmic | 2.1.2.1 | WP_010871753.1 | -
L-Serine + Indole => L-Tryptophan + H2O | L-Serine + Indole -> L-Tryptophan + H2O | cytoplasmic | 4.2.1.122, 4.2.1.20 | WP_010874061.1 or WP_010871502.1 | -
L-Serine + Acetyl-CoA <=> O-Acetyl-L-serine + CoA | L-Serine + Acetyl-CoA <-> O-Acetyl-L-serine + CoA | cytoplasmic | 2.3.1.30 | WP_010872790.1 | -
O-Acetyl-L-serine + Hydrogen sulfide => L-Cysteine + Acetate | O-Acetyl-L-serine + Hydrogen sulfide -> L-Cysteine + Acetate | cytoplasmic | 2.5.1.65, 2.5.1.47 | WP_010871292.1 or WP_014407087.1 | -
ATP + Acetate + CoA => AMP + Diphosphate + Acetyl-CoA | Acetate + CoA + ATP -> Diphosphate + AMP + Acetyl-CoA | cytoplasmic | 6.2.1.1 | WP_010873726.1 | -
Propanoyl-CoA + Acetyl-CoA <=> CoA + 2-Methylacetoacetyl-CoA | Propanoyl-CoA + Acetyl-CoA <-> 2-Methylacetoacetyl-CoA + CoA | cytoplasmic | 2.3.1.9, 2.3.1.16 | WP_223211359.1 | -
2 Acetyl-CoA <=> CoA + Acetoacetyl-CoA | 2 Acetyl-CoA <-> Acetoacetyl-CoA + CoA | cytoplasmic | 2.3.1.9, 2.3.1.16 | WP_223211359.1 | -
ATP + Acetyl-CoA + HCO3- => ADP + Orthophosphate + Malonyl-CoA | ATP + HCO3- + Acetyl-CoA -> ADP + Orthophosphate + Malonyl-CoA + H+ | cytoplasmic | 6.4.1.2 | WP_010873525.1 | -
H2O + NAD+ + Acetaldehyde <=> NADH + Acetate + 2 H+ | NAD+ + H2O + Acetaldehyde <-> Acetate + NADH + 2 H+ | cytoplasmic | 1.2.1.5, 1.2.1.3 | WP_010873792.1 | -
L-Serine + Indoleglycerol phosphate => L-Tryptophan + D-Glyceraldehyde 3-phosphate + H2O | L-Serine + Indoleglycerol phosphate -> D-Glyceraldehyde 3-phosphate + L-Tryptophan + H2O | cytoplasmic | 4.2.1.20 | WP_010874061.1 or WP_010871502.1 | -
Sedoheptulose 7-phosphate + D-Glyceraldehyde 3-phosphate <=> D-Ribose 5-phosphate + D-Xylulose 5-phosphate | D-Glyceraldehyde 3-phosphate + Sedoheptulose 7-phosphate <-> D-Ribose 5-phosphate + D-Xylulose 5-phosphate | cytoplasmic | 2.2.1.1 | WP_010871940.1 | -
D-Ribose 5-phosphate <=> D-Ribulose 5-phosphate | D-Ribose 5-phosphate <-> D-Ribulose 5-phosphate | cytoplasmic | 5.3.1.6 | WP_010873640.1 | -
D-Ribulose 5-phosphate <=> D-Xylulose 5-phosphate | D-Ribulose 5-phosphate <-> D-Xylulose 5-phosphate | cytoplasmic | 5.1.3.1 | WP_010872762.1 | -
beta-D-Fructose 6-phosphate + D-Glyceraldehyde 3-phosphate <=> D-Erythrose 4-phosphate + D-Xylulose 5-phosphate | D-Glyceraldehyde 3-phosphate + beta-D-Fructose 6-phosphate <-> D-Erythrose 4-phosphate + D-Xylulose 5-phosphate | cytoplasmic | 2.2.1.1 | WP_010871940.1 | -
Sedoheptulose 7-phosphate + D-Glyceraldehyde 3-phosphate <=> D-Erythrose 4-phosphate + beta-D-Fructose 6-phosphate | D-Glyceraldehyde 3-phosphate + Sedoheptulose 7-phosphate <-> D-Erythrose 4-phosphate + beta-D-Fructose 6-phosphate | cytoplasmic | 2.2.1.2 | WP_010871442.1 | -
beta-D-Glucose 6-phosphate <=> beta-D-Fructose 6-phosphate | beta-D-Glucose 6-phosphate <-> beta-D-Fructose 6-phosphate | cytoplasmic | 5.3.1.9 | WP_010872791.1 | -
alpha-D-Glucose 6-phosphate <=> beta-D-Fructose 6-phosphate | alpha-D-Glucose 6-phosphate <-> beta-D-Fructose 6-phosphate | cytoplasmic | 5.3.1.9 | WP_010872791.1 | -
ATP + beta-D-Fructose 6-phosphate => ADP + beta-D-Fructose 1,6-bisphosphate | ATP + beta-D-Fructose 6-phosphate -> ADP + H+ + beta-D-Fructose 1,6-bisphosphate | cytoplasmic | 2.7.1.11 | WP_010871475.1 or WP_010873994.1 | -
beta-D-Fructose 1,6-bisphosphate <=> Glycerone phosphate + D-Glyceraldehyde 3-phosphate | beta-D-Fructose 1,6-bisphosphate <-> D-Glyceraldehyde 3-phosphate + Glycerone phosphate | cytoplasmic | 4.1.2.13 | WP_010873024.1 or WP_010873412.1 | -
NADH + H+ + Glycerone phosphate => NAD+ + sn-Glycerol 3-phosphate | NADH + H+ + Glycerone phosphate -> sn-Glycerol 3-phosphate + NAD+ | cytoplasmic | 1.1.1.8, 1.1.1.94 | WP_014407073.1 | -
Acyl phosphate + sn-Glycerol 3-phosphate <=> 1-Acyl-sn-glycerol 3-phosphate + Orthophosphate | Acyl phosphate + sn-Glycerol 3-phosphate <-> Orthophosphate + 1-Acyl-sn-glycerol 3-phosphate + H+ | cytoplasmic | 2.3.1.275 | WP_010872624.1 | -
sn-Glycerol 3-phosphate + FAD => Glycerone phosphate + FADH2 | FAD + sn-Glycerol 3-phosphate -> FADH2 + Glycerone phosphate | cytoplasmic | 1.1.5.3 | WP_010872971.1 | -
NADPH + H+ + Glycerone phosphate => NADP+ + sn-Glycerol 3-phosphate | NADPH + H+ + Glycerone phosphate -> NADP+ + sn-Glycerol 3-phosphate | cytoplasmic | 1.1.1.94 | WP_014407073.1 | -
D-Glyceraldehyde 3-phosphate <=> Glycerone phosphate | D-Glyceraldehyde 3-phosphate <-> Glycerone phosphate | cytoplasmic | 5.3.1.1 | WP_010873374.1 | -
D-Glyceraldehyde 3-phosphate + Orthophosphate + NAD+ <=> 3-Phospho-D-glyceroyl phosphate + NADH + H+ | D-Glyceraldehyde 3-phosphate + Orthophosphate + NAD+ <-> 3-Phospho-D-glyceroyl phosphate + NADH + H+ | cytoplasmic | 1.2.1.12, 1.2.1.59 | WP_014407094.1 or WP_010874115.1 | -
ATP + 3-Phospho-D-glycerate <=> ADP + 3-Phospho-D-glyceroyl phosphate | ATP + 3-Phospho-D-glycerate <-> 3-Phospho-D-glyceroyl phosphate + ADP | cytoplasmic | 2.7.2.3 | WP_010873144.1 | -
D-Glyceraldehyde 3-phosphate + Orthophosphate + NADP+ <=> 3-Phospho-D-glyceroyl phosphate + NADPH + H+ | D-Glyceraldehyde 3-phosphate + NADP+ + Orthophosphate <-> 3-Phospho-D-glyceroyl phosphate + NADPH + H+ | cytoplasmic | 1.2.1.13, 1.2.1.59 | WP_010874115.1 | -
Indoleglycerol phosphate <=> Indole + D-Glyceraldehyde 3-phosphate | Indoleglycerol phosphate <-> D-Glyceraldehyde 3-phosphate + Indole | cytoplasmic | 4.1.2.8, 4.2.1.20 | WP_010871502.1 or WP_010874061.1 | -
Aminofructose 6-phosphate + D-Ribose 5-phosphate <=> Iminoerythrose 4-phosphate + Sedoheptulose 7-phosphate | D-Ribose 5-phosphate + Aminofructose 6-phosphate <-> Iminoerythrose 4-phosphate + Sedoheptulose 7-phosphate | cytoplasmic | 2.2.1.1 | WP_010871940.1 | -
ATP + D-Ribose 5-phosphate <=> AMP + 5-Phospho-alpha-D-ribose 1-diphosphate | D-Ribose 5-phosphate + ATP <-> AMP + 5-Phospho-alpha-D-ribose 1-diphosphate + H+ | cytoplasmic | 2.7.6.1 | WP_010873832.1 | -
N-(5-Phospho-D-ribosyl)anthranilate + Diphosphate => Anthranilate + 5-Phospho-alpha-D-ribose 1-diphosphate | Anthranilate + 5-Phospho-alpha-D-ribose 1-diphosphate -> Diphosphate + N-(5-Phospho-D-ribosyl)anthranilate | cytoplasmic | 2.4.2.18 | WP_010872292.1 | -
N-(5-Phospho-D-ribosyl)anthranilate <=> 1-(2-Carboxyphenylamino)-1-deoxy-D-ribulose 5-phosphate | N-(5-Phospho-D-ribosyl)anthranilate <-> 1-(2-Carboxyphenylamino)-1-deoxy-D-ribulose 5-phosphate | cytoplasmic | 5.3.1.24 | WP_010873159.1 | -
1-(2-Carboxyphenylamino)-1-deoxy-D-ribulose 5-phosphate => Indoleglycerol phosphate + CO2 + H2O | 1-(2-Carboxyphenylamino)-1-deoxy-D-ribulose 5-phosphate + H+ -> CO2 + H2O + Indoleglycerol phosphate | cytoplasmic | 4.1.1.48 | WP_010874086.1 | -
L-Serine => Pyruvate + Ammonia | L-Serine -> Ammonia + Pyruvate | cytoplasmic | 4.3.1.19, 4.3.1.17 | WP_010872036.1 | -
ATP + H2O + L-Glutamine + 5'-Phosphoribosyl-N-formylglycinamide => Orthophosphate + ADP + L-Glutamate + 2 H+ + 2-(Formamido)-N1-(5'-phosphoribosyl)acetamidine | L-Glutamine + 5'-Phosphoribosyl-N-formylglycinamide + ATP + H2O -> ADP + Orthophosphate + L-Glutamate + 2-(Formamido)-N1-(5'-phosphoribosyl)acetamidine + 2 H+ | cytoplasmic | 6.3.5.3 | WP_010873827.1 or WP_010873826.1 or WP_010871274.1 | -
N-Acetylornithine + 2-Oxoglutarate <=> N-Acetyl-L-glutamate 5-semialdehyde + L-Glutamate | N-Acetylornithine + 2-Oxoglutarate <-> N-Acetyl-L-glutamate 5-semialdehyde + L-Glutamate | cytoplasmic | 2.6.1.11 | WP_010871788.1 | -
L-Glutamine + 5-Phospho-alpha-D-ribose 1-diphosphate + H2O => 5-Phosphoribosylamine + Diphosphate + L-Glutamate | 5-Phosphoribosylamine + Diphosphate + L-Glutamate -> L-Glutamine + 5-Phospho-alpha-D-ribose 1-diphosphate + H2O | cytoplasmic | 2.4.2.14 | WP_010873361.1 | -
2 L-Glutamate + NAD+ <=> L-Glutamine + 2-Oxoglutarate + NADH + H+ | NAD+ + 2 L-Glutamate <-> L-Glutamine + NADH + 2-Oxoglutarate + H+ | cytoplasmic | 1.4.1.14 | WP_010871407.1 | -
L-Tyrosine + 2-Oxoglutarate <=> 3-(4-Hydroxyphenyl)pyruvate + L-Glutamate | L-Tyrosine + 2-Oxoglutarate <-> 3-(4-Hydroxyphenyl)pyruvate + L-Glutamate | cytoplasmic | 2.6.1.57, 2.6.1.5, 2.6.1.1, 2.6.1.9 | WP_010873487.1 or WP_228670064.1 or WP_014407103.1 | -
L-Glutamate + Phenylpyruvate => 2-Oxoglutarate + L-Phenylalanine | Phenylpyruvate + L-Glutamate -> L-Phenylalanine + 2-Oxoglutarate | cytoplasmic | 2.6.1.57, 2.6.1.5, 2.6.1.1, 2.6.1.9 | WP_228670064.1 or WP_010873487.1 or WP_014407103.1 | -
L-Isoleucine + 2-Oxoglutarate <=> (S)-3-Methyl-2-oxopentanoic acid + L-Glutamate | L-Isoleucine + 2-Oxoglutarate <-> (S)-3-Methyl-2-oxopentanoic acid + L-Glutamate | cytoplasmic | 2.6.1.42 | WP_010874016.1 | -
ATP + L-Glutamate => ADP + L-Glutamyl 5-phosphate | ATP + L-Glutamate -> ADP + L-Glutamyl 5-phosphate | cytoplasmic | 2.7.2.11 | WP_010871725.1 | -
L-Glutamate 5-semialdehyde + Orthophosphate + NADP+ => L-Glutamyl 5-phosphate + NADPH + H+ | NADPH + L-Glutamyl 5-phosphate + H+ -> L-Glutamate 5-semialdehyde + NADP+ + Orthophosphate | cytoplasmic | 1.2.1.41 | WP_010873626.1 or WP_010873533.1 | -
L-Valine + 2-Oxoglutarate <=> 3-Methyl-2-oxobutanoic acid + L-Glutamate | L-Valine + 2-Oxoglutarate <-> L-Glutamate + 3-Methyl-2-oxobutanoic acid | cytoplasmic | 2.6.1.42, 2.6.1.6 | WP_010874016.1 | -
L-Histidinol phosphate + 2-Oxoglutarate <=> 3-(Imidazol-4-yl)-2-oxopropyl phosphate + L-Glutamate | L-Histidinol phosphate + 2-Oxoglutarate <-> 3-(Imidazol-4-yl)-2-oxopropyl phosphate + L-Glutamate | cytoplasmic | 2.6.1.9 | WP_014407103.1 | -
L-Leucine + 2-Oxoglutarate <=> 4-Methyl-2-oxopentanoate + L-Glutamate | L-Leucine + 2-Oxoglutarate <-> 4-Methyl-2-oxopentanoate + L-Glutamate | cytoplasmic | 2.6.1.42, 2.6.1.67, 2.6.1.6 | WP_010874016.1 | -
tRNA(Glu) + L-Glutamate + ATP => L-Glutamyl-tRNA(Glu) + Diphosphate + AMP | ATP + tRNA(Glu) + L-Glutamate -> Diphosphate + L-Glutamyl-tRNA(Glu) + AMP | cytoplasmic | 6.1.1.17, 6.1.1.24 | WP_010873656.1 | -
L-Glutamyl-tRNA(Glu) + NADPH + H+ => (S)-4-Amino-5-oxopentanoate + tRNA(Glu) + NADP+ | NADPH + L-Glutamyl-tRNA(Glu) + H+ -> NADP+ + (S)-4-Amino-5-oxopentanoate + tRNA(Glu) | cytoplasmic | 1.2.1.70 | WP_010872368.1 | -
(S)-4-Amino-5-oxopentanoate => 5-Aminolevulinate | (S)-4-Amino-5-oxopentanoate -> 5-Aminolevulinate | cytoplasmic | 5.4.3.8 | WP_010873413.1 | -
2 5-Aminolevulinate => Porphobilinogen + 2 H2O | 2 5-Aminolevulinate -> 2 H2O + H+ + Porphobilinogen | cytoplasmic | 4.2.1.24 | WP_010872691.1 | -
4 Porphobilinogen + H2O => Hydroxymethylbilane + 4 Ammonia | H2O + 4 Porphobilinogen -> 4 Ammonia + Hydroxymethylbilane | cytoplasmic | 2.5.1.61 | WP_010872335.1 | -
Hydroxymethylbilane => Uroporphyrinogen I + H2O | Hydroxymethylbilane -> Uroporphyrinogen I + H2O | cytoplasmic | - | - | -
Uroporphyrinogen I => Coproporphyrinogen I + 4 CO2 | Uroporphyrinogen I + H+ -> 4 CO2 + Coproporphyrinogen I | cytoplasmic | 4.1.1.37 | WP_010874048.1 | -
L-Aspartate + 2-Oxoglutarate <=> Oxaloacetate + L-Glutamate | L-Aspartate + 2-Oxoglutarate <-> Oxaloacetate + L-Glutamate | cytoplasmic | 2.6.1.1 | WP_010873487.1 | -
Isochorismate + 2-Oxoglutarate => 2-Succinyl-5-enolpyruvyl-6-hydroxy-3-cyclohexene-1-carboxylate + CO2 | Isochorismate + 2-Oxoglutarate + H+ -> 2-Succinyl-5-enolpyruvyl-6-hydroxy-3-cyclohexene-1-carboxylate + CO2 | cytoplasmic | 2.2.1.9 | WP_010873593.1 | -
LL-2,6-Diaminoheptanedioate + 2-Oxoglutarate => 2,3,4,5-Tetrahydrodipicolinate + L-Glutamate + H2O | LL-2,6-Diaminoheptanedioate + 2-Oxoglutarate -> 2,3,4,5-Tetrahydrodipicolinate + L-Glutamate + H2O + H+ | cytoplasmic | 2.6.1.83 | WP_010873432.1 or WP_010871505.1 or WP_010873811.1 | -
L-Glutamine + N-(5'-Phospho-D-1'-ribulosylformimino)-5-amino-1-(5''-phospho-D-ribosyl)-4-imidazolecarboxamide => L-Glutamate + H+ + D-erythro-1-(Imidazol-4-yl)glycerol 3-phosphate + 1-(5'-Phosphoribosyl)-5-amino-4-imidazolecarboxamide | L-Glutamine + N-(5'-Phospho-D-1'-ribulosylformimino)-5-amino-1-(5''-phospho-D-ribosyl)-4-imidazolecarboxamide -> D-erythro-1-(Imidazol-4-yl)glycerol 3-phosphate + 1-(5'-Phosphoribosyl)-5-amino-4-imidazolecarboxamide + L-Glutamate + H+ | cytoplasmic | 4.3.2.10 | WP_010873786.1 or WP_010872815.1 | -
D-erythro-1-(Imidazol-4-yl)glycerol 3-phosphate => 3-(Imidazol-4-yl)-2-oxopropyl phosphate + H2O | D-erythro-1-(Imidazol-4-yl)glycerol 3-phosphate -> 3-(Imidazol-4-yl)-2-oxopropyl phosphate + H2O | cytoplasmic | 4.2.1.19 | WP_010873799.1 | -
Chorismate + L-Glutamine => Anthranilate + Pyruvate + L-Glutamate | L-Glutamine + Chorismate -> Anthranilate + L-Glutamate + Pyruvate + H+ | cytoplasmic | 4.1.3.27 | WP_010871318.1 or WP_010872839.1 or WP_014407140.1 | -
N-Acetyl-L-glutamate 5-semialdehyde + Orthophosphate + NADP+ <=> N-Acetyl-L-glutamate 5-phosphate + NADPH + H+ | NADP+ + N-Acetyl-L-glutamate 5-semialdehyde + Orthophosphate <-> NADPH + N-Acetyl-L-glutamate 5-phosphate + H+ | cytoplasmic | 1.2.1.38 | WP_010873785.1 | -
ATP + N-Acetyl-L-glutamate <=> ADP + N-Acetyl-L-glutamate 5-phosphate | N-Acetyl-L-glutamate + ATP <-> ADP + N-Acetyl-L-glutamate 5-phosphate | cytoplasmic | 2.7.2.8 | WP_010871986.1 | -
ATP + 2-(Formamido)-N1-(5'-phosphoribosyl)acetamidine => ADP + Orthophosphate + Aminoimidazole ribotide | ATP + 2-(Formamido)-N1-(5'-phosphoribosyl)acetamidine -> ADP + Orthophosphate + Aminoimidazole ribotide + H+ | cytoplasmic | 6.3.3.1 | WP_010873749.1 | -
ATP + HCO3- + Aminoimidazole ribotide => Orthophosphate + ADP + H+ + 5-Carboxyamino-1-(5-phospho-D-ribosyl)imidazole | ATP + Aminoimidazole ribotide + HCO3- -> ADP + Orthophosphate + 5-Carboxyamino-1-(5-phospho-D-ribosyl)imidazole + H+ | cytoplasmic | 6.3.4.18 | WP_010874324.1 | -
Chorismate => Prephenate | Chorismate -> Prephenate | cytoplasmic | 5.4.99.5 | WP_010873856.1 | -
Chorismate <=> Isochorismate | Chorismate <-> Isochorismate | cytoplasmic | 5.4.4.2 | WP_010872754.1 | -
(2S)-2-Isopropyl-3-oxosuccinate => 4-Methyl-2-oxopentanoate + CO2 | (2S)-2-Isopropyl-3-oxosuccinate + H+ -> 4-Methyl-2-oxopentanoate + CO2 | cytoplasmic | 1.1.1.85 | WP_010872653.1 | -
2,4-Dihydroxycinnamoyl-CoA <=> Umbelliferone + CoA | 2,4-Dihydroxycinnamoyl-CoA <-> Umbelliferone + CoA | cytoplasmic | - | - | -
Starch + n H2O => (n+1) Maltodextrin | H2O + Starch -> Maltodextrin | cytoplasmic | 3.2.1.68 | WP_010871328.1 or WP_010872282.1 | -
Coniferyl alcohol => Guaiacyl lignin | Coniferyl alcohol -> Guaiacyl lignin + H+ | cytoplasmic | 1.11.1.21, 1.11.1.7 | WP_020861737.1 | -
H2O + UDP-glucose => 2 H+ + UMP + D-Glucose 1-phosphate | H2O + UDP-glucose -> D-Glucose 1-phosphate + UMP + 2 H+ | cytoplasmic | 3.6.1.9 | WP_010873046.1 | -
D-Glucose 1-phosphate <=> D-Glucose 6-phosphate | D-Glucose 1-phosphate <-> D-Glucose 6-phosphate | cytoplasmic | 5.4.2.2, 5.4.2.5 | WP_041426079.1 or WP_010874179.1 | -
ATP + D-Glucose <=> ADP + D-Glucose 6-phosphate | D-Glucose + ATP <-> ADP + D-Glucose 6-phosphate + H+ | cytoplasmic | 2.7.1.1, 2.7.1.2 | WP_010873839.1 or WP_010873261.1 | -
ATP + D-Glucose 1-phosphate => Diphosphate + ADP-glucose | D-Glucose 1-phosphate + ATP + H+ -> Diphosphate + ADP-glucose | cytoplasmic | 2.7.7.27 | WP_020861884.1 | -
D-Glucose 1-phosphate <=> alpha-D-Glucose 6-phosphate | D-Glucose 1-phosphate <-> alpha-D-Glucose 6-phosphate | cytoplasmic | 5.4.2.2, 5.4.2.5 | WP_010874179.1 or WP_041426079.1 | -
alpha-D-Glucose 6-phosphate <=> beta-D-Glucose 6-phosphate | alpha-D-Glucose 6-phosphate <-> beta-D-Glucose 6-phosphate | cytoplasmic | 5.3.1.9, 5.1.3.15 | WP_010872791.1 | -
beta-D-Glucose 6-phosphate + NADP+ <=> D-Glucono-1,5-lactone 6-phosphate + NADPH + H+ | NADP+ + beta-D-Glucose 6-phosphate <-> D-Glucono-1,5-lactone 6-phosphate + NADPH + H+ | cytoplasmic | 1.1.1.49, 1.1.1.363 | WP_010872081.1 | -
D-Glucono-1,5-lactone 6-phosphate + H2O <=> 6-Phospho-D-gluconate | D-Glucono-1,5-lactone 6-phosphate + H2O <-> 6-Phospho-D-gluconate + H+ | cytoplasmic | 3.1.1.31 | WP_010874208.1 | -
NADP+ + 6-Phospho-D-gluconate => NADPH + CO2 + D-Ribulose 5-phosphate | NADP+ + 6-Phospho-D-gluconate -> D-Ribulose 5-phosphate + NADPH + CO2 | cytoplasmic | 1.1.1.44 | WP_014407132.1 | -
dTTP + D-Glucose 1-phosphate <=> Diphosphate + dTDP-glucose | dTTP + D-Glucose 1-phosphate + H+ <-> Diphosphate + dTDP-glucose | cytoplasmic | 2.7.7.24 | WP_014407137.1 | -
dTDP-glucose => dTDP-4-oxo-6-deoxy-D-glucose + H2O | dTDP-glucose -> dTDP-4-oxo-6-deoxy-D-glucose + H2O | cytoplasmic | 4.2.1.46 | WP_010873746.1 or WP_010871541.1 | -
dTDP-4-oxo-6-deoxy-D-glucose <=> dTDP-4-dehydro-beta-L-rhamnose | dTDP-4-oxo-6-deoxy-D-glucose <-> dTDP-4-dehydro-beta-L-rhamnose | cytoplasmic | 5.1.3.13 | WP_010873214.1 or WP_010871533.1 | -
dTDP-L-rhamnose + NADP+ <=> dTDP-4-dehydro-beta-L-rhamnose + NADPH + H+ | NADP+ + dTDP-L-rhamnose <-> dTDP-4-dehydro-beta-L-rhamnose + NADPH + H+ | cytoplasmic | 1.1.1.133 | WP_014407064.1 | -
(5aS)-5,5a-Dihydrophenazine-1,6-dicarboxylate <=> 5,10-Dihydrophenazine-1,6-dicarboxylate | (5aS)-5,5a-Dihydrophenazine-1,6-dicarboxylate <-> 5,10-Dihydrophenazine-1,6-dicarboxylate | cytoplasmic | - | - | -
5,10-Dihydrophenazine-1,6-dicarboxylate + Oxygen => Phenazine-1,6-dicarboxylic acid + Hydrogen peroxide | Oxygen + 5,10-Dihydrophenazine-1,6-dicarboxylate -> Hydrogen peroxide + Phenazine-1,6-dicarboxylic acid | cytoplasmic | - | - | -
Strictosidine aglycone <=> Dialdehyde | Strictosidine aglycone <-> Dialdehyde | cytoplasmic | - | - | -
Dialdehyde + H+ => 4,21-Dehydrocorynantheine aldehyde + H2O | Dialdehyde + H+ -> 4,21-Dehydrocorynantheine aldehyde + H2O | cytoplasmic | - | - | -
4,21-Dehydrocorynantheine aldehyde => 4,21-Dehydrogeissoschizine | 4,21-Dehydrocorynantheine aldehyde -> 4,21-Dehydrogeissoschizine | cytoplasmic | - | - | -
4,21-Dehydrogeissoschizine => Cathenamine | 4,21-Dehydrogeissoschizine -> Cathenamine + H+ | cytoplasmic | - | - | -
1,6,6-Trimethyl-2,7-dioxabicyclo[3.2.2]nonan-3-one => 4,5-Dihydro-5,5-dimethyl-4-(3-oxobutyl)furan-2(3H)-one | 1,6,6-Trimethyl-2,7-dioxabicyclo[3.2.2]nonan-3-one -> 4,5-Dihydro-5,5-dimethyl-4-(3-oxobutyl)furan-2(3H)-one | cytoplasmic | - | - | -
Ethanol + NADP+ <=> Acetaldehyde + NADPH + H+ | NADP+ + Ethanol <-> NADPH + Acetaldehyde + H+ | cytoplasmic | 1.1.1.2, 1.1.1.71 | WP_020862295.1 or WP_010874320.1 | -
Ethanol + NAD+ <=> Acetaldehyde + NADH + H+ | Ethanol + NAD+ <-> NADH + Acetaldehyde + H+ | cytoplasmic | 1.1.1.1, 1.1.1.71 | WP_010871793.1 | -
NADPH + (S)-1-Pyrroline-5-carboxylate + 2 H+ => NADP+ + L-Proline | NADPH + (S)-1-Pyrroline-5-carboxylate + 2 H+ -> NADP+ + L-Proline | cytoplasmic | 1.5.1.2 | WP_010874161.1 | -
NADH + (S)-1-Pyrroline-5-carboxylate + 2 H+ => NAD+ + L-Proline | (S)-1-Pyrroline-5-carboxylate + NADH + 2 H+ -> NAD+ + L-Proline | cytoplasmic | 1.5.1.2 | WP_010874161.1 | -
ATP + D-Fructose => ADP + D-Fructose 6-phosphate | D-Fructose + ATP + H+ -> ADP + D-Fructose 6-phosphate | cytoplasmic | 2.7.1.1, 2.7.1.4 | WP_010872191.1 | -
2-Succinylbenzoyl-CoA <=> 1,4-Dihydroxy-2-naphthoyl-CoA + H2O | 2-Succinylbenzoyl-CoA + H+ <-> 1,4-Dihydroxy-2-naphthoyl-CoA + H2O | cytoplasmic | 4.1.3.36 | WP_010872165.1 | -
Decarbamoylnovobiocin + Carbamoyl phosphate <=> Novobiocin + Orthophosphate | Decarbamoylnovobiocin + Carbamoyl phosphate <-> Novobiocin + Orthophosphate + H+ | cytoplasmic | 2.1.3.12 | WP_010872889.1 | -
3alpha-Hydroxy-3,5-dihydromonacolin L acid <=> Monacolin L acid + H2O | 3alpha-Hydroxy-3,5-dihydromonacolin L acid <-> Monacolin L acid + H2O | cytoplasmic | 1.14.14.124 | - | -
4'-O-Desmethylpapaveroxine <=> Narcotoline hemiacetal | 4'-O-Desmethylpapaveroxine <-> Narcotoline hemiacetal | cytoplasmic | - | - | -
ent-Cassa-12,15-diene + 3 [Reduced NADPH---hemoprotein reductase] + 3 Oxygen => ent-3beta-Hydroxycassa-12,15-dien-2-one + 3 [Oxidized NADPH---hemoprotein reductase] + 4 H2O | 3 Oxygen + ent-Cassa-12,15-diene + 3 [Reduced NADPH---hemoprotein reductase] -> 3 [Oxidized NADPH---hemoprotein reductase] + ent-3beta-Hydroxycassa-12,15-dien-2-one + 4 H2O | cytoplasmic | 1.4.3.4 | WP_010873371.1 | -
ATP + beta-D-Glucose => ADP + beta-D-Glucose 6-phosphate | beta-D-Glucose + ATP -> ADP + beta-D-Glucose 6-phosphate + H+ | cytoplasmic | 2.7.1.1, 2.7.1.2 | WP_010873839.1 or WP_010873261.1 | -
4-Coumaryl alcohol => p-Hydroxyphenyl lignin | 4-Coumaryl alcohol -> p-Hydroxyphenyl lignin + H+ | cytoplasmic | 1.11.1.21, 1.11.1.7 | WP_020861737.1 | -
Citrate <=> cis-Aconitate + H2O | Citrate <-> cis-Aconitate + H2O | cytoplasmic | 4.2.1.3 | WP_010874171.1 | -
Isocitrate <=> cis-Aconitate + H2O | Isocitrate <-> cis-Aconitate + H2O | cytoplasmic | 4.2.1.3 | WP_010874171.1 | -
(E)-2-Methylpropanal oxime <=> (Z)-2-Methylpropanal oxime | (E)-2-Methylpropanal oxime <-> (Z)-2-Methylpropanal oxime | cytoplasmic | 1.14.14.41 | - | -
ATP + 5-Phosphoribosylamine + Glycine => ADP + Orthophosphate + 5'-Phosphoribosylglycinamide | 5-Phosphoribosylamine + Glycine + ATP -> ADP + 5'-Phosphoribosylglycinamide + Orthophosphate + H+ | cytoplasmic | 6.3.4.13 | WP_010872946.1 | -
ATP + alpha-D-Glucose => ADP + alpha-D-Glucose 6-phosphate | alpha-D-Glucose + ATP -> ADP + alpha-D-Glucose 6-phosphate + H+ | cytoplasmic | 2.7.1.1, 2.7.1.2 | WP_010873839.1 or WP_010873261.1 | -
D-Ribulose 1,5-bisphosphate + Oxygen => 3-Phospho-D-glycerate + 2-Phosphoglycolate | D-Ribulose 1,5-bisphosphate + Oxygen -> 2-Phosphoglycolate + 3-Phospho-D-glycerate + H+ | cytoplasmic | 4.1.1.39 | WP_010873418.1 | -
2-Phospho-D-glycerate <=> 3-Phospho-D-glycerate | 2-Phospho-D-glycerate <-> 3-Phospho-D-glycerate | cytoplasmic | 5.4.2.12, 5.4.2.11 | WP_010873233.1 | -
3-Phospho-D-glycerate + NAD+ <=> 3-Phosphonooxypyruvate + NADH + H+ | NAD+ + 3-Phospho-D-glycerate <-> 3-Phosphonooxypyruvate + NADH + H+ | cytoplasmic | 1.1.1.95 | WP_010872507.1 or WP_010872684.1 | -
ATP + D-Glycerate <=> ADP + 3-Phospho-D-glycerate | ATP + D-Glycerate <-> ADP + 3-Phospho-D-glycerate + H+ | cytoplasmic | 2.7.1.31 | WP_010872078.1 | -
L-Histidinol phosphate + H2O => L-Histidinol + Orthophosphate | L-Histidinol phosphate + H2O -> L-Histidinol + Orthophosphate | cytoplasmic | 3.1.3.15 | WP_010872489.1 | -
L-Histidinol + NAD+ => L-Histidinal + NADH + H+ | L-Histidinol + NAD+ -> NADH + L-Histidinal + H+ | cytoplasmic | 1.1.1.23 | WP_010871592.1 | -
H2O + NAD+ + L-Histidinal => NADH + 2 H+ + L-Histidine | NAD+ + H2O + L-Histidinal -> L-Histidine + NADH + 2 H+ | cytoplasmic | 1.1.1.23 | WP_010871592.1 | -
Phytyl diphosphate + Homogentisate => 2-Methyl-6-phytylquinol + Diphosphate + CO2 | Homogentisate + Phytyl diphosphate + H+ -> Diphosphate + CO2 + 2-Methyl-6-phytylquinol | cytoplasmic | 2.5.1.115 | WP_010872404.1 | -
2-Methyl-6-phytylquinol + S-Adenosyl-L-methionine => 2,3-Dimethyl-5-phytylquinol + S-Adenosyl-L-homocysteine | S-Adenosyl-L-methionine + 2-Methyl-6-phytylquinol -> S-Adenosyl-L-homocysteine + H+ + 2,3-Dimethyl-5-phytylquinol | cytoplasmic | 2.1.1.295 | WP_014407146.1 | -
1D-myo-Inositol 3-phosphate + H2O => myo-Inositol + Orthophosphate | 1D-myo-Inositol 3-phosphate + H2O -> myo-Inositol + Orthophosphate | cytoplasmic | 3.1.3.25 | WP_010872869.1 | -
Phytyl diphosphate + 3 NADP+ => Geranylgeranyl diphosphate + 3 H+ + 3 NADPH | 3 NADP+ + Phytyl diphosphate -> 3 NADPH + Geranylgeranyl diphosphate + 3 H+ | cytoplasmic | 1.3.1.83 | WP_010872959.1 | -